poh1_transposed_filled_constrained (YahyaFarooqi/AntiGEM), a genome-scale metabolic model of Bacillus subtilis subsp. subtilis str. 168: subsystems with one or two reactions
The model file names no subsystems; reactions are grouped by the subsystem or pathway that their identifiers have in BiGG, VMH, KEGG or MetaCyc, so a group may be only a fragment of its pathway.

Ubiquinone and other terpenoid-quinone biosynthesis
1. 2 succinyl 6 hydroxy 2 4 cyclohexadiene 1 carboxylate synthase, EC 4.1.1.71, 4.2.99.20, 2.5.1.64, 2.2.1.9, 4.1.3.-
   2-Oxoglutarate + H+ + Isochorismate => 2-Succinyl-6-hydroxy-2,4-cyclohexadiene-1-carboxylate + CO2 + Pyruvate  (cytosol)
   Genes: menD [BSU30820]

Methane metabolism
1. Formate dehydrogenase, EC 1.2.1.2
   Formate + NAD+ => CO2 + NADH  (cytosol)
   Genes: (fdhD [BSU36710] and yjgC [BSU12160]) or (fdhD [BSU36710] and yrhE [BSU27220]) or (fdhD [BSU36710] and yoaE [BSU18570])

Fructose and mannose metabolism
1. D Fructose 1 phosphate D glyceraldehyde 3 phosphate lyase, EC 4.1.2.13
   D-Fructose 1-phosphate <=> Dihydroxyacetone phosphate + D-Glyceraldehyde  (cytosol)
   Genes: fbaA [BSU37120] or iolJ [BSU39670]

Pyruvate metabolism
1. Acetate kinase, EC 2.7.2.15, 2.7.2.1
   Acetate + ATP <=> Acetyl phosphate + ADP  (cytosol)
   Genes: ackA [BSU29470]

Carbohydrate Metabolism
1. Acetolactate decarboxylase, EC 4.1.1.5
   (S)-2-Acetolactate + H+ => R Acetoin + CO2  (cytosol)
   Genes: alsD [BSU36000]

Sulfur metabolism
1. Adenosine 5'-phosphosulfate reductase;, EC 1.8.4.10
   Adenosine 5'-phosphosulfate + Reduced thioredoxin => AMP + 2 H+ + Sulfite + Oxidized thioredoxin  (cytosol)
   Genes: cysH [BSU15570]

Alternate Carbon, Butanediol Metabolism
1. Acetoin dehydrogenase
   R Acetoin + CoA + NAD+ => Acetaldehyde + Acetyl-CoA + H+ + NADH  (cytosol)
   Genes: (acuA [BSU29690] and acuB [BSU29700] and acuC [BSU29710]) or (acoA [BSU08060] and acoB [BSU08070] and acoC [BSU08080] and acoL [BSU08090])

Coenzymes and prosthetic groups
1. 1 4 dihydroxy 2 naphthoate octaprenyltransferase
   1,4-Dihydroxy-2-naphthoate + All-trans-Heptaprenyl diphosphate + NAD+ => 2 Demethylmenaquinone 7 + CO2 + NADH + Diphosphate  (cytosol)
   Genes: menA [BSU38490]
2. S adenosylmethione2 demthylmenaquinone methyltransferase  menaquinone 7
   2 Demethylmenaquinone 7 + S-Adenosyl-L-methionine + NADPH => S-Adenosyl-L-homocysteine + Menaquinol 7 + NADP+  (cytosol)
   Genes: menG [BSU22750]

Purine metabolism (De novo)
1. Phosphoribosylaminoimidazole carboxylase  ATP dependent
   5-amino-1-(5-phospho-D-ribosyl)imidazole + ATP + CO2 + H2O => 5-amino-1-(5-phospho-D-ribosyl)imidazole-4-carboxylate + ADP + 2 H+ + Phosphate  (cytosol)
   Genes: purE [BSU06420] and purK [BSU06430]

Biomass and maintenance functions
1. ATP maintenance requirement, EC 3.6.1.5, 3.6.3.34, 3.6.3.20, 3.6.3.53, 3.6.3.8, 3.6.3.32, 3.6.4.12, 3.6.3.48, 3.6.3.40, 3.6.3.9, 3.6.3.23, 3.6.3.22, 3.6.3.54, 3.6.3.1, 3.6.1.8, 3.6.3.29, 3.6.3.17, 3.6.3.50, 3.6.3.39, 3.6.3.19, 3.6.3.4, 3.6.3.35, 3.6.3.16, 3.6.4.4, 3.6.3.37, 3.6.4.8, 3.6.3.31, 3.6.3.6, 3.6.4.5, 3.6.3.52, 3.6.3.2, 3.6.3.14, 3.6.3.51, 3.6.3.25, 3.6.3.38, 3.6.3.33, 3.6.3.43, 3.6.4.10, 3.6.4.13, 3.6.3.3, 3.6.3.10, 3.6.3.24, 3.6.3.44, 3.6.3.15, 3.6.3.5, 3.6.1.3, 3.6.1.15, 3.6.4.2, 3.6.4.3, 3.6.3.42, 3.6.3.11, 3.6.3.28, 3.6.3.30, 3.6.4.1, 3.6.4.11, 3.6.3.47, 3.6.4.6, 3.6.3.36, 3.6.3.21, 3.6.3.12, 3.6.3.18, 3.6.3.26, 3.6.3.27, 3.6.3.7, 3.6.4.9, 3.6.4.7, 3.6.3.46, 3.6.3.41, 3.6.3.49
   ATP + H2O => ADP + H+ + Phosphate  (cytosol)
2. B subtilis biomass  demand
   0.000367 10-Formyltetrahydrofolate + 0.266902 L-Alanine + 0.00467 AMP + 0.193021 L-Arginine + 0.147987 L-Asparagine + 0.148014 L-Aspartate + 105.053 ATP + 0.003205 Calcium + 5e-06 Cardiolipin B subtilis + 0.000251 CDP + 0.001042 CMP + 0.038902 CTP + 0.05699 L-Cysteine + 0.00011 Diglucosyl 1 2 diacylglycerol + 0.022982 DATP + 0.01738 DCTP + 0.017398 DGTP + 0.022899 DTTP + 0.00345 Iron (Fe3+) + 0.00018 GDP + 0.260335 L-Glutamine + 0.260378 L-Glutamate + 0.408288 Glycine + 0.000503 GMP + 0.003624 Glycerol teichoic acid n45 unlinked unsubstituted + 0.002347 Glycerol teichoic acid n45 unlinked D ala substituted + 0.001819 Glycerol teichoic acid n45 unlinked glucose substituted + 0.062667 GTP + 105 H2O + 0.081739 L-Histidine + 0.269905 L-Isoleucine + 0.706312 Potassium + 0.346445 L-Leucine + 7e-06 Lipoteichoic acid n24 linked glucose substituted + 6e-06 Lipoteichoic acid n24 linked N acetyl D glucosamine + 1.8e-05 Lipoteichoic acid n24 linked D alanine substituted + 1.5e-05 Lipoteichoic acid n24 linked unsubstituted + 0.323093 L-Lysine + 2.2e-05 Lysylphophatidylglycerol + 8.6e-05 Monoglucosyl 1 2 diacylglycerol + 0.113326 L-Methionine + 0.101714 Magnesium + 0.000266 Menaquinol 7 + 0.016164 NAD+ + 0.000934 NADP+ + 0.000216 NADPH + 0.101817 Peptidoglycan subunit of Bacillus subtilis + 0.000176 Phosphatidylglycerol B subtils + 0.175939 L-Phenylalanine + 0.000918 Diphosphate + 0.160642 L-Proline + 0.00056 Phosphatidylethanolamine B subtilis + 0.216213 L-Serine + 6.6e-05 Triglucosyl 1 2 diacylglycerol + 0.003112 Minor teichoic acid acetylgalactosamine glucose phosphate n30 + 0.186317 L-Threonine + 0.054336 L-Tryptophan + 0.110824 L-Tyrosine + 0.041501 UTP + 0.306734 L-Valine => 104.997 ADP + 105 H+ + 104.986 Phosphate  (cytosol)

Glycerolipid metabolism
1. Alcohol dehydrogenase  glycerol  NADP, EC 1.1.1.372, 1.1.1.72, 1.1.1.21, 1.1.1.2
   D-Glyceraldehyde + H+ + NADPH <=> Glycerol + NADP+  (cytosol)
   Genes: akrN [BSU09530] or iolS [BSU39780]

Oxidative Phosphorylation
1. ATP synthase (four protons for one ATP), EC 3.6.3.14
   ADP [cytosol] + 4 H+ [extracellular space] + Phosphate [cytosol] <=> ATP [cytosol] + H2O [cytosol] + 3 H+ [cytosol]
   Genes: atpI [BSU36880] and atpB [BSU36870] and atpE [BSU36860] and atpF [BSU36850] and atpH [BSU36840] and atpA [BSU36830] and atpG [BSU36820] and atpD [BSU36810] and atpC [BSU36800]
2. Thioredoxin reductase (NADPH), EC 1.8.1.9, 1.6.4.5
   H+ + NADPH + Oxidized thioredoxin => NADP+ + Reduced thioredoxin  (cytosol)
   Genes: trxB [BSU34790] or trxBB [BSU32110] or ffoR [BSU03270]

Nucleotide Metabolism
1. CTP synthase  NH3, EC 6.3.4.2
   ATP + Ammonium + UTP => ADP + CTP + 2 H+ + Phosphate  (cytosol)
   Genes: pyrG [BSU37150]
2. 5-Methylcytosine aminohydrolase, EC 3.5.4.1
   5-Methylcytosine + H2O + H+ <=> Ammonium + Thymine  (cytosol)
   Genes: tadA [BSU00180]

ROS Detoxification
1. Catalase, EC 1.11.1.21, 1.11.1.6
   2 Hydrogen peroxide => 2 H2O + O2  (cytosol)
   Genes: katA [BSU08820] or katE [BSU39050] or katX [BSU38630]

Cholesterol metabolism
1. Farnesyltranstransferase, EC 2.5.1.29
   Farnesyl diphosphate + Isopentenyl diphosphate => Geranylgeranyl diphosphate + Diphosphate  (cytosol)

Purine metabolism
1. Deoxyguanosine kinase, EC 2.7.1.74, 2.7.1.145, 2.7.1.113
   ATP + Deoxyguanosine => ADP + DGMP + H+  (cytosol)
   Genes: dgk [BSU00150]
2. Deoxyadenosine kinase, EC 2.7.1.74, 2.7.1.145, 2.7.1.76
   ATP + Deoxyadenosine => ADP + DAMP + H+  (cytosol)
   Genes: dck [BSU00140]

Terpenoid backbone biosynthesis
1. Geranylgeranyltranstransferase, EC 2.5.1.81
   Geranylgeranyl diphosphate + Isopentenyl diphosphate => All trans Pentaprenyl diphosphate + Diphosphate  (cytosol)
2. Trans pentaprenyltranstransferase, EC 2.5.1.-
   Isopentenyl diphosphate + All trans Pentaprenyl diphosphate => All trans Hexaprenyl diphosphate + Diphosphate  (cytosol)

Folate biosynthesis
1. Dihydroneopterin aldolase
   Dihydroneopterin => 2 Amino 4 hydroxy 6 hydroxymethyl 7 8 dihydropteridine + Glycolaldehyde  (cytosol)
   Genes: folB [BSU00780]

Butanoate metabolism
1. HCO3 equilibration reaction, EC 4.2.1.1
   CO2 + H2O <=> H+ + Bicarbonate  (cytosol)

Teichoic acid biosynthesis
1. Glycerol-3-phosphate cytidylyltransferase, EC 2.7.7.39
   CTP + Glycerol 3-phosphate + H+ => CDPglycerol + Diphosphate  (cytosol)
   Genes: tagD [BSU35740]
2. Trans-hexaprenyltranstransferase, EC 2.5.1.-
   All trans Hexaprenyl diphosphate + Isopentenyl diphosphate => All-trans-Heptaprenyl diphosphate + Diphosphate  (cytosol)
   Genes: hepS [BSU22760] and hepT [BSU22740]

Glycerophospholipid metabolism
1. Glycerol 3 phosphate dehydrogenase  NAD, EC 1.1.1.8, 1.1.1.94
   Dihydroxyacetone phosphate + H+ + NADH <=> Glycerol 3-phosphate + NAD+  (cytosol)
   Genes: gpsA [BSU22830]

Glutamate metabolism
1. Glutamine synthetase, EC 6.3.1.2
   ATP + L-Glutamate + Ammonium => ADP + L-Glutamine + H+ + Phosphate  (cytosol)
   Genes: glnA [BSU17460]
2. Glutamate dehydrogenase  NAD, EC 1.4.1.3, 1.4.1.2, 1.4.1.4
   L-Glutamate + H2O + NAD+ => 2-Oxoglutarate + H+ + NADH + Ammonium  (cytosol)
   Genes: gudB [BSU22960] or rocG [BSU37790]

Glyoxylate and dicarboxylate metabolism
1. Glycolate oxidase, EC 1.1.3.15
   Glycolate + O2 => Glyoxylate + Hydrogen peroxide  (cytosol)
   Genes: glcD [BSU28680]
2. Glyoxylate oxidase
   Glyoxylate + H2O + NAD+ => 2 H+ + NADH + Oxalate  (cytosol)
   Genes: dhaS [BSU19310] or aldY [BSU38830] or aldX [BSU39860]

Pyrimidine metabolism
1. Pyrimidine-nucleoside phosphorylase (cytosine), EC 2.4.2.2
   Cytosine + Alpha-D-Ribose 1-phosphate <=> Cytidine + Phosphate  (cytosol)
   Genes: pdp [BSU39400]

Anaplerotic Reactions
1. Inorganic diphosphatase, EC 3.6.1.1
   H2O + Diphosphate => H+ + 2 Phosphate  (cytosol)
   Genes: ppaC [BSU40550]
2. Phosphoenolpyruvate carboxykinase, EC 4.1.1.49
   ATP + Oxaloacetate => ADP + CO2 + Phosphoenolpyruvate  (cytosol)
   Genes: pckA [BSU30560]

Nucleotides
1. Sulfate adenylyltransferase, EC 2.7.7.4
   ATP + H+ + Sulfate <=> Adenosine 5'-phosphosulfate + Diphosphate  (cytosol)
   Genes: sat [BSU15590]

Carbohydrates and related molecules
1. Succinate dehydrogenase
   FADH2 [cytosol] + 2 H+ [extracellular space] + Menaquinone 7 [cytosol] => FAD [cytosol] + 2 H+ [cytosol] + Menaquinol 7 [cytosol]
   Genes: sdhC [BSU28450] and sdhA [BSU28440] and sdhB [BSU28430]

Phosphate and sulfur
1. Sulfite reductase  NADPH2, EC 1.8.1.2
   3 H2O + Hydrogen sulfide + 3 NADP+ <=> 4 H+ + 3 NADPH + Sulfite  (cytosol)
   Genes: cysI [BSU33430] or cysJ [BSU33440]

Aminosugars metabolism
1. UDP N acetylglucosamine 4 epimerase, EC 5.1.3.7, 5.1.3.2
   UDP-N-acetyl-D-glucosamine => UDP N acetyl D galactosamine  (cytosol)
   Genes: ytcB [BSU30870] or galE [BSU38860]